A KEGG organism pathway
Organism: Alkalilimnicola ehrlichii (Prokaryotes > Bacteria > other Gammaproteobacteria > Alkalilimnicola) (part 2 of 2)
Projected from a reference pathway through KEGG orthologs, so not all of it need apply to this organism.

## Reaction sequence 12
(1) GTP => (8S)-3',8-Cyclo-7,8-dihydroguanosine 5'-triphosphate. GTP + S-Adenosyl-L-methionine + Reduced acceptor <=> (8S)-3',8-Cyclo-7,8-dihydroguanosine 5'-triphosphate + 5'-Deoxyadenosine + L-Methionine + Acceptor (R09394, EC 4.1.99.22). Catalysed by GTP 3',8-cyclase: Mlg_1280.
(2) (8S)-3',8-Cyclo-7,8-dihydroguanosine 5'-triphosphate => Precursor Z. (8S)-3',8-Cyclo-7,8-dihydroguanosine 5'-triphosphate + H2O <=> Precursor Z + Diphosphate (R11372, EC 4.6.1.17). Catalysed by cyclic pyranopterin monophosphate synthase: Mlg_1321.
(3) Precursor Z => Molybdopterin. Precursor Z + 2 Thiocarboxy-[sulfur-carrier protein] <=> Molybdopterin + 2 Sulfur-carrier protein (R09395, EC 2.8.1.12). Catalysed by molybdopterin synthase catalytic subunit: Mlg_1559.
(4) Molybdopterin => Adenylated molybdopterin. ATP + Molybdopterin <=> Diphosphate + Adenylated molybdopterin (R09726, EC 2.7.7.75). Catalysed by molybdopterin adenylyltransferase: Mlg_2689; molybdopterin adenylyltransferase: Mlg_1526, Mlg_1550.
(5) Adenylated molybdopterin => Molybdoenzyme molybdenum cofactor. Adenylated molybdopterin + Molybdate <=> Molybdoenzyme molybdenum cofactor + AMP + H2O (R09735, EC 2.10.1.1). Catalysed by molybdopterin molybdotransferase: Mlg_1278.

## Reaction sequence 13
(1) IMP => N6-(1,2-Dicarboxyethyl)-AMP. GTP + IMP + L-Aspartate <=> GDP + Orthophosphate + N6-(1,2-Dicarboxyethyl)-AMP (R01135, EC 6.3.4.4). Catalysed by adenylosuccinate synthase: Mlg_0578.
(2) N6-(1,2-Dicarboxyethyl)-AMP => AMP. N6-(1,2-Dicarboxyethyl)-AMP <=> Fumarate + AMP (R01083, EC 4.3.2.2). Catalysed by adenylosuccinate lyase: Mlg_1358.
(3) AMP => ADP. ATP + AMP <=> 2 ADP (R00127, EC 2.7.4.3). Catalysed by adenylate kinase: Mlg_1256.
(4) ADP => ATP. ATP + NDP <=> ADP + Nucleoside triphosphate (R00331, EC 2.7.4.6). Catalysed by nucleoside-diphosphate kinase: Mlg_1248.

## Reaction sequence 14
(1) Octanoyl-[acp] => [Lipoyl-carrier protein E2]-N6-octanoyl-L-lysine. Octanoyl-[acp] + Lipoyl-carrier protein E2 <=> [Lipoyl-carrier protein E2]-N6-octanoyl-L-lysine + Acyl-carrier protein (R12427, EC 2.3.1.181). Catalysed by lipoyl(octanoyl) transferase: Mlg_0179.
(2) [Lipoyl-carrier protein E2]-N6-octanoyl-L-lysine => Enzyme N6-(dihydrolipoyl)lysine. [Lipoyl-carrier protein E2]-N6-octanoyl-L-lysine + [Fe-S] cluster scaffold protein carrying a [4Fe-4S]2+ cluster + 2 S-Adenosyl-L-methionine + 2 Reduced [2Fe-2S] ferredoxin + 8 H+ <=> Enzyme N6-(dihydrolipoyl)lysine + [Fe-S] cluster scaffold protein + 2 Hydrogen sulfide + 4 Fe2+ + 2 L-Methionine + 2 5'-Deoxyadenosine + 2 Oxidized [2Fe-2S] ferredoxin (R12423, EC 2.8.1.8). Catalysed by lipoyl synthase: Mlg_1586.
(3) From the substrate of step 1: Octanoyl-[acp] => [Glycine cleavage system H]-N6-octanoyl-L-lysine. Octanoyl-[acp] + Glycine cleavage system H <=> [Glycine cleavage system H]-N6-octanoyl-L-lysine + Acyl-carrier protein (R12428, EC 2.3.1.181). Catalysed by lipoyl(octanoyl) transferase: Mlg_0179.
(4) [Glycine cleavage system H]-N6-octanoyl-L-lysine => Dihydrolipoylprotein. [Glycine cleavage system H]-N6-octanoyl-L-lysine + [Fe-S] cluster scaffold protein carrying a [4Fe-4S]2+ cluster + 2 S-Adenosyl-L-methionine + 2 Reduced [2Fe-2S] ferredoxin + 8 H+ <=> Dihydrolipoylprotein + [Fe-S] cluster scaffold protein + 2 Hydrogen sulfide + 4 Fe2+ + 2 L-Methionine + 2 5'-Deoxyadenosine + 2 Oxidized [2Fe-2S] ferredoxin (R12424, EC 2.8.1.8). Catalysed by lipoyl synthase: Mlg_1586.

## Reaction sequence 15
(1) L-Glutamate => gamma-L-Glutamyl-L-cysteine. ATP + L-Glutamate + L-Cysteine <=> ADP + Orthophosphate + gamma-L-Glutamyl-L-cysteine (R00894, EC 6.3.2.2). Catalysed by glutamate---cysteine ligase: Mlg_1207.
(2) gamma-L-Glutamyl-L-cysteine => Glutathione. ATP + gamma-L-Glutamyl-L-cysteine + Glycine <=> ADP + Orthophosphate + Glutathione (R00497, EC 6.3.2.3). Catalysed by glutathione synthase: Mlg_0354.

## Reaction sequence 16 (genes listed for only part of it)
(1) GTP => 2,5-Diamino-6-(5-phospho-D-ribosylamino)pyrimidin-4(3H)-one. Reaction R00425 (Mlg_0377), as in step 1 of reaction sequence 4.
(2) 2,5-Diamino-6-(5-phospho-D-ribosylamino)pyrimidin-4(3H)-one => Dihydroneopterin phosphate. Reaction R11072. No gene is listed for this step.
(3) Dihydroneopterin phosphate => 7,8-Dihydroneopterin. Reaction R04621. No gene is listed for this step.
(4) 7,8-Dihydroneopterin => 6-(Hydroxymethyl)-7,8-dihydropterin. 7,8-Dihydroneopterin <=> Glycolaldehyde + 6-(Hydroxymethyl)-7,8-dihydropterin (R03504, EC 4.1.2.25). Catalysed by 7,8-dihydroneopterin aldolase/epimerase/oxygenase: Mlg_2522.
(5) 6-(Hydroxymethyl)-7,8-dihydropterin => 6-Hydroxymethyl-7,8-dihydropterin diphosphate. ATP + 6-(Hydroxymethyl)-7,8-dihydropterin <=> AMP + 6-Hydroxymethyl-7,8-dihydropterin diphosphate (R03503, EC 2.7.6.3). Catalysed by 2-amino-4-hydroxy-6-hydroxymethyldihydropteridine diphosphokinase: Mlg_0563, Mlg_2523.
(6) From the product of step 4: 6-(Hydroxymethyl)-7,8-dihydropterin => Dihydropteroate. 6-(Hydroxymethyl)-7,8-dihydropterin + 4-Aminobenzoate <=> Dihydropteroate + H2O (R03066, EC 2.5.1.15). Catalysed by dihydropteroate synthase: Mlg_1974.
(7) From the product of step 5: 6-Hydroxymethyl-7,8-dihydropterin diphosphate => Dihydropteroate. 6-Hydroxymethyl-7,8-dihydropterin diphosphate + 4-Aminobenzoate <=> Diphosphate + Dihydropteroate (R03067, EC 2.5.1.15). Catalysed by dihydropteroate synthase: Mlg_1974.
(8) Dihydropteroate => Dihydrofolate. ATP + Dihydropteroate + L-Glutamate <=> ADP + Orthophosphate + Dihydrofolate (R02237, EC 6.3.2.12, 6.3.2.17). Catalysed by dihydrofolate synthase / folylpolyglutamate synthase: Mlg_1239.
(9) Dihydrofolate <=> Tetrahydrofolate. Tetrahydrofolate + NAD+ <=> Dihydrofolate + NADH + H+ (R00936, EC 1.5.1.3). Catalysed by dihydrofolate reductase: Mlg_0423. Alternatively: Tetrahydrofolate + NADP+ <=> Dihydrofolate + NADPH + H+ (R00939, EC 1.5.1.3). Catalysed by dihydrofolate reductase: Mlg_0423.

## Reaction sequence 17 (genes listed for only part of it)
(1) Sulfur-carrier protein => Adenylyl-[sulfur-carrier protein]. Reaction R07459. No gene is listed for this step.
(2) Adenylyl-[sulfur-carrier protein] => Thiocarboxy-[sulfur-carrier protein]. [Enzyme]-S-sulfanylcysteine + Adenylyl-[sulfur-carrier protein] + Reduced acceptor <=> AMP + Thiocarboxy-[sulfur-carrier protein] + [Enzyme]-cysteine + Acceptor (R07461, EC 2.8.1.4). Catalysed by tRNA uracil 4-sulfurtransferase: Mlg_1035.
(3) New starting compound: L-Tyrosine => Iminoglycine. Reaction R10246. No gene is listed for this step.
(4) 1-Deoxy-D-xylulose 5-phosphate + Iminoglycine + Thiocarboxy-[sulfur-carrier protein] => 2-[(2R,5Z)-2-Carboxy-4-methylthiazol-5(2H)-ylidene]ethyl phosphate. 1-Deoxy-D-xylulose 5-phosphate + Iminoglycine + Thiocarboxy-[sulfur-carrier protein] <=> 2-[(2R,5Z)-2-Carboxy-4-methylthiazol-5(2H)-ylidene]ethyl phosphate + Sulfur-carrier protein + 2 H2O (R10247, EC 2.8.1.10). Catalysed by thiazole synthase: Mlg_0034.
(5) 2-[(2R,5Z)-2-Carboxy-4-methylthiazol-5(2H)-ylidene]ethyl phosphate => 2-(2-Carboxy-4-methylthiazol-5-yl)ethyl phosphate. Reaction R09977. No gene is listed for this step.
(6) New starting compound: Aminoimidazole ribotide => 4-Amino-2-methyl-5-(phosphooxymethyl)pyrimidine. Aminoimidazole ribotide + S-Adenosyl-L-methionine <=> 4-Amino-2-methyl-5-(phosphooxymethyl)pyrimidine + 5'-Deoxyadenosine + L-Methionine + Formate + CO (R03472, EC 4.1.99.17). Catalysed by phosphomethylpyrimidine synthase: Mlg_1316.
(7) 4-Amino-2-methyl-5-(phosphooxymethyl)pyrimidine => 4-Amino-5-hydroxymethyl-2-methylpyrimidine diphosphate. ATP + 4-Amino-2-methyl-5-(phosphooxymethyl)pyrimidine <=> ADP + 4-Amino-5-hydroxymethyl-2-methylpyrimidine diphosphate (R04509, EC 2.7.4.7). Catalysed by hydroxymethylpyrimidine/phosphomethylpyrimidine kinase: Mlg_1813.
(8) 4-Amino-5-hydroxymethyl-2-methylpyrimidine diphosphate + 2-(2-Carboxy-4-methylthiazol-5-yl)ethyl phosphate => Thiamin monophosphate. 4-Amino-5-hydroxymethyl-2-methylpyrimidine diphosphate + 2-(2-Carboxy-4-methylthiazol-5-yl)ethyl phosphate <=> Thiamin monophosphate + Diphosphate + CO2 (R10712, EC 2.5.1.3). Catalysed by thiamine-phosphate pyrophosphorylase: Mlg_2067.
(9) Thiamin monophosphate => Thiamin diphosphate. ATP + Thiamin monophosphate <=> ADP + Thiamin diphosphate (R00617, EC 2.7.4.16). Catalysed by thiamine-monophosphate kinase: Mlg_0380.

## Reaction sequence 18
(1) L-Glutamine => Carbamoyl phosphate. 2 ATP + L-Glutamine + HCO3- + H2O <=> 2 ADP + Orthophosphate + L-Glutamate + Carbamoyl phosphate (R00575, EC 6.3.5.5). Catalysed by carbamoyl-phosphate synthase large subunit: Mlg_1981; carbamoyl-phosphate synthase small subunit: Mlg_1982.
(2) Carbamoyl phosphate => N-Carbamoyl-L-aspartate. Carbamoyl phosphate + L-Aspartate <=> Orthophosphate + N-Carbamoyl-L-aspartate (R01397, EC 2.1.3.2). Catalysed by aspartate carbamoyltransferase catalytic subunit: Mlg_0346.
(3) N-Carbamoyl-L-aspartate => (S)-Dihydroorotate. (S)-Dihydroorotate + H2O <=> N-Carbamoyl-L-aspartate (R01993, EC 3.5.2.3). Catalysed by dihydroorotase: Mlg_0345, Mlg_0597.
(4) (S)-Dihydroorotate => Orotate. (S)-Dihydroorotate + Quinone <=> Orotate + Hydroquinone (R01868, EC 1.3.5.2). Catalysed by dihydroorotate dehydrogenase: Mlg_1463.
(5) Orotate + 5-Phospho-alpha-D-ribose 1-diphosphate => Orotidine 5'-phosphate. Orotidine 5'-phosphate + Diphosphate <=> Orotate + 5-Phospho-alpha-D-ribose 1-diphosphate (R01870, EC 2.4.2.10). Catalysed by orotate phosphoribosyltransferase: Mlg_0260.
(6) Orotidine 5'-phosphate => UMP. Orotidine 5'-phosphate <=> UMP + CO2 (R00965, EC 4.1.1.23). Catalysed by orotidine-5'-phosphate decarboxylase: Mlg_0935.

## Reaction sequence 19 (genes listed for only part of it)
(1) D-Erythrose 4-phosphate <=> 4-Phospho-D-erythronate. Reaction R01825. No gene is listed for this step.
(2) 4-Phospho-D-erythronate <=> 2-Oxo-3-hydroxy-4-phosphobutanoate. Reaction R04210. No gene is listed for this step.
(3) 2-Oxo-3-hydroxy-4-phosphobutanoate <=> O-Phospho-4-hydroxy-L-threonine. O-Phospho-4-hydroxy-L-threonine + 2-Oxoglutarate <=> 2-Oxo-3-hydroxy-4-phosphobutanoate + L-Glutamate (R05085, EC 2.6.1.52). Catalysed by phosphoserine aminotransferase: Mlg_0924.
(4) O-Phospho-4-hydroxy-L-threonine => 2-Amino-3-oxo-4-phosphonooxybutyrate. O-Phospho-4-hydroxy-L-threonine + NAD+ <=> 2-Amino-3-oxo-4-phosphonooxybutyrate + NADH + H+ (R05681, EC 1.1.1.262). Catalysed by 4-hydroxythreonine-4-phosphate dehydrogenase: Mlg_0201.
(5) 2-Amino-3-oxo-4-phosphonooxybutyrate => 3-Amino-2-oxopropyl phosphate. 2-Amino-3-oxo-4-phosphonooxybutyrate <=> 3-Amino-2-oxopropyl phosphate + CO2 (R07406, EC 1.1.1.262). Catalysed by 4-hydroxythreonine-4-phosphate dehydrogenase: Mlg_0201.
(6) 3-Amino-2-oxopropyl phosphate => Pyridoxine phosphate. 3-Amino-2-oxopropyl phosphate + 1-Deoxy-D-xylulose 5-phosphate <=> Pyridoxine phosphate + Orthophosphate + 2 H2O (R05838, EC 2.6.99.2). Catalysed by pyridoxine 5-phosphate synthase: Mlg_1350.
(7) Pyridoxine phosphate => Pyridoxal phosphate. Pyridoxine phosphate + Oxygen <=> Hydrogen peroxide + Pyridoxal phosphate (R00278, EC 1.4.3.5). Catalysed by pyridoxamine 5'-phosphate oxidase: Mlg_1988.

## Reaction sequence 20 (genes listed for only part of it)
(1) L-Valine <=> 3-Methyl-2-oxobutanoic acid. L-Valine + 2-Oxoglutarate <=> 3-Methyl-2-oxobutanoic acid + L-Glutamate (R01214, EC 2.6.1.42). Catalysed by branched-chain amino acid aminotransferase: Mlg_2699.
(2) 3-Methyl-2-oxobutanoic acid => 2-Dehydropantoate. 5,10-Methylenetetrahydrofolate + 3-Methyl-2-oxobutanoic acid + H2O <=> Tetrahydrofolate + 2-Dehydropantoate (R01226, EC 2.1.2.11). Catalysed by 3-methyl-2-oxobutanoate hydroxymethyltransferase: Mlg_0564.
(3) 2-Dehydropantoate => (R)-Pantoate. Reaction R02472. No gene is listed for this step.
(4) New starting compound: L-Aspartate => beta-Alanine. L-Aspartate <=> beta-Alanine + CO2 (R00489, EC 4.1.1.11). Catalysed by aspartate 1-decarboxylase: Mlg_0566.
(5) (R)-Pantoate + beta-Alanine => Pantothenate. ATP + (R)-Pantoate + beta-Alanine <=> AMP + Diphosphate + Pantothenate (R02473, EC 6.3.2.1). Catalysed by pantoate--beta-alanine ligase: Mlg_0565.

## Reaction sequence 21 (genes listed for only part of it)
(1) Tetrahydrofolate => 5,10-Methylenetetrahydrofolate. 5,10-Methylenetetrahydrofolate + Glycine + H2O <=> Tetrahydrofolate + L-Serine (R00945, EC 2.1.2.1). Catalysed by glycine hydroxymethyltransferase: Mlg_0373.
(2) 5,10-Methylenetetrahydrofolate <=> 5,10-Methenyltetrahydrofolate. 5,10-Methylenetetrahydrofolate + NADP+ <=> 5,10-Methenyltetrahydrofolate + NADPH (R01220, EC 1.5.1.5). Catalysed by methylenetetrahydrofolate dehydrogenase (NADP+) / methenyltetrahydrofolate cyclohydrolase: Mlg_0591.
(3) 5,10-Methenyltetrahydrofolate <=> 10-Formyltetrahydrofolate. 5,10-Methenyltetrahydrofolate + H2O <=> 10-Formyltetrahydrofolate + H+ (R01655, EC 3.5.4.9). Catalysed by methylenetetrahydrofolate dehydrogenase (NADP+) / methenyltetrahydrofolate cyclohydrolase: Mlg_0591.
(4) 10-Formyltetrahydrofolate => Tetrahydrofolate. Reaction R00943. No gene is listed for this step.

## Further reactions
- Cobyrinate => Cob(II)yrinate a,c diamide. Cobyrinate + 2 L-Glutamine + 2 ATP + 2 H2O <=> Cob(II)yrinate a,c diamide + 2 L-Glutamate + 2 ADP + 2 Orthophosphate (R05815, EC 6.3.5.11). Catalysed by cobyrinic acid a,c-diamide synthase: Mlg_1666, Mlg_2813.
- Hydrogenobyrinate => Hydrogenobyrinate a,c diamide. Hydrogenobyrinate + 2 L-Glutamine + 2 ATP + 2 H2O <=> Hydrogenobyrinate a,c diamide + 2 Orthophosphate + 2 L-Glutamate + 2 ADP (R05224, EC 6.3.5.9). Catalysed by cobyrinic acid a,c-diamide synthase: Mlg_1666, Mlg_2813.
- 1,4-Dihydroxy-2-naphthoate + all-trans-Polyprenyl diphosphate => Demethylmenaquinol. all-trans-Polyprenyl diphosphate + 1,4-Dihydroxy-2-naphthoate <=> Demethylmenaquinol + Diphosphate + CO2 (R10757, EC 2.5.1.74). Catalysed by 1,4-dihydroxy-2-naphthoate polyprenyltransferase: Mlg_1759.
- Demethylmenaquinol => Menaquinol. Demethylmenaquinol + S-Adenosyl-L-methionine <=> Menaquinol + S-Adenosyl-L-homocysteine (R09736, EC 2.1.1.163). Catalysed by demethylmenaquinone methyltransferase / 2-methoxy-6-polyprenyl-1,4-benzoquinol methylase: Mlg_0069.
- Coproporphyrin III => Fe-coproporphyrin III. Fe-coproporphyrin III + 2 H+ <=> Coproporphyrin III + Fe2+ (R11329, EC 4.99.1.9). Catalysed by protoporphyrin/coproporphyrin ferrochelatase: Mlg_0737.
- D-Glucose 1-phosphate => UDP-glucose. UTP + D-Glucose 1-phosphate <=> Diphosphate + UDP-glucose (R00289, EC 2.7.7.9). Catalysed by UTP--glucose-1-phosphate uridylyltransferase: Mlg_2473.
- UDP-glucose => UDP-glucuronate. UDP-glucose + H2O + 2 NAD+ <=> UDP-glucuronate + 2 NADH + 2 H+ (R00286, EC 1.1.1.22). Catalysed by UDPglucose 6-dehydrogenase: Mlg_0289.
- 8-Amino-7-(carboxyamino)nonanoate => Dethiobiotin. 8-Amino-7-(carboxyamino)nonanoate + ATP <=> Dethiobiotin + ADP + Orthophosphate (R12934, EC 6.3.3.3). Catalysed by dethiobiotin synthetase: Mlg_0292.
- Chorismate => 4-Amino-4-deoxychorismate. Chorismate + L-Glutamine <=> 4-Amino-4-deoxychorismate + L-Glutamate (R01716, EC 2.6.1.85). Catalysed by para-aminobenzoate synthetase component I: Mlg_2489.
- 4-Amino-4-deoxychorismate => 4-Aminobenzoate. 4-Amino-4-deoxychorismate <=> 4-Aminobenzoate + Pyruvate (R05553, EC 4.1.3.38). Catalysed by 4-amino-4-deoxychorismate lyase: Mlg_1418.
- Phylloquinone => Phylloquinol. Phylloquinone + NADH + H+ <=> Phylloquinol + NAD+ (R03816, EC 1.6.5.2). Catalysed by NAD(P)H dehydrogenase (quinone): Mlg_0520, Mlg_1277.
- Heme => Heme O. Heme + H2O + trans,trans-Farnesyl diphosphate <=> Heme O + Diphosphate (R07411, EC 2.5.1.141). Catalysed by heme o synthase: Mlg_0301.
- Heme O => Heme A. Heme O + H2O + 2 Acceptor <=> Heme A + 2 Reduced acceptor (R07412, EC 1.17.99.9). Catalysed by heme a synthase: Mlg_0300.
- GTP => 7,8-Dihydroneopterin 3'-triphosphate. GTP + H2O <=> 7,8-Dihydroneopterin 3'-triphosphate + Formate (R00424, EC 3.5.4.16). Catalysed by GTP cyclohydrolase IA: Mlg_1299; GTP cyclohydrolase IB: Mlg_0944.
- 7,8-Dihydroneopterin 3'-triphosphate => 6-Pyruvoyltetrahydropterin. 7,8-Dihydroneopterin 3'-triphosphate <=> 6-Pyruvoyltetrahydropterin + Triphosphate (R04286, EC 4.2.3.12). Catalysed by 6-pyruvoyltetrahydropterin/6-carboxytetrahydropterin synthase: Mlg_0831.
- 4-Methyl-5-(2-phosphooxyethyl)thiazole + 4-Amino-5-hydroxymethyl-2-methylpyrimidine diphosphate => Thiamin monophosphate. 4-Amino-5-hydroxymethyl-2-methylpyrimidine diphosphate + 4-Methyl-5-(2-phosphooxyethyl)thiazole <=> Diphosphate + Thiamin monophosphate (R03223, EC 2.5.1.3). Catalysed by thiamine-phosphate pyrophosphorylase: Mlg_2067.
- Menaquinone => Menaquinol. Menaquinone + H+ + NADH <=> Menaquinol + NAD+ (R02964, EC 1.6.5.2). Catalysed by NAD(P)H dehydrogenase (quinone): Mlg_0520, Mlg_1277.
- NAD+ => NADP+. ATP + NAD+ <=> ADP + NADP+ (R00104, EC 2.7.1.23). Catalysed by NAD+ kinase: Mlg_1903.
- Dihydrofolate <=> Folate. Dihydrofolate + NAD+ <=> Folate + NADH + H+ (R02235, EC 1.5.1.3). Catalysed by dihydrofolate reductase: Mlg_0423.
- Folate => Tetrahydrofolate. Tetrahydrofolate + 2 NAD+ <=> Folate + 2 NADH + 2 H+ (R00937, EC 1.5.1.3). Catalysed by dihydrofolate reductase: Mlg_0423.
- Tetrahydrofolate <=> THF-L-glutamate. ATP + Tetrahydrofolate + L-Glutamate <=> ADP + Orthophosphate + THF-L-glutamate (R00942, EC 6.3.2.17). Catalysed by dihydrofolate synthase / folylpolyglutamate synthase: Mlg_1239.
- Folate => Tetrahydrofolate. Tetrahydrofolate + 2 NADP+ <=> Folate + 2 NADPH + 2 H+ (R00940, EC 1.5.1.3). Catalysed by dihydrofolate reductase: Mlg_0423.
- Dihydrofolate <=> Folate. Dihydrofolate + NADP+ <=> Folate + NADPH + H+ (R02236, EC 1.5.1.3). Catalysed by dihydrofolate reductase: Mlg_0423.
- UDP-glucuronate <=> UDP-D-galacturonate (R01385, EC 5.1.3.6). Catalysed by UDP-glucuronate 4-epimerase: Mlg_2678.
- 4-Amino-5-hydroxymethyl-2-methylpyrimidine => 4-Amino-2-methyl-5-(phosphooxymethyl)pyrimidine. ATP + 4-Amino-5-hydroxymethyl-2-methylpyrimidine <=> ADP + 4-Amino-2-methyl-5-(phosphooxymethyl)pyrimidine (R03471, EC 2.7.1.49). Catalysed by hydroxymethylpyrimidine/phosphomethylpyrimidine kinase: Mlg_1813.
- Enzyme N6-(dihydrolipoyl)lysine <=> Enzyme N6-(lipoyl)lysine. Enzyme N6-(dihydrolipoyl)lysine + NAD+ <=> Enzyme N6-(lipoyl)lysine + NADH + H+ (R07618, EC 1.8.1.4). Catalysed by dihydrolipoyl dehydrogenase: Mlg_0271, Mlg_1181, Mlg_2607.
- L-Methionine => S-Adenosyl-L-methionine. Orthophosphate + Diphosphate + S-Adenosyl-L-methionine <=> ATP + L-Methionine + H2O (R00177, EC 2.5.1.6). Catalysed by S-adenosylmethionine synthetase: Mlg_2262.
- Nicotinamide => Nicotinate. Nicotinamide + H2O <=> Nicotinate + Ammonia (R01268, EC 3.5.1.19). Catalysed by nicotinamidase/pyrazinamidase: Mlg_1258.
- Nicotinate => Nicotinate D-ribonucleotide. Nicotinate D-ribonucleotide + Diphosphate + ADP + Orthophosphate <=> Nicotinate + 5-Phospho-alpha-D-ribose 1-diphosphate + ATP + H2O + H+ (R01724, EC 6.3.4.21). Catalysed by nicotinate phosphoribosyltransferase: Mlg_1985.
- Cob(I)alamin => Cobamide coenzyme. ATP + Cob(I)alamin <=> Triphosphate + Cobamide coenzyme (R01492, EC 2.5.1.17). Catalysed by cob(I)alamin adenosyltransferase: Mlg_0419; cob(I)alamin adenosyltransferase: Mlg_2814.
- L-Cysteine => [Enzyme]-S-sulfanylcysteine. [Enzyme]-cysteine + L-Cysteine <=> [Enzyme]-S-sulfanylcysteine + L-Alanine (R07460, EC 2.8.1.7). Catalysed by cysteine desulfurase: Mlg_0624.
- 7,8-Dihydrobiopterin => Tetrahydrobiopterin. Tetrahydrobiopterin + NADP+ <=> 7,8-Dihydrobiopterin + NADPH + H+ (R11765, EC 1.5.1.3). Catalysed by dihydrofolate reductase: Mlg_0423.
- THF-polyglutamate <=> THF-polyglutamate. ATP + THF-polyglutamate(n) + L-Glutamate <=> ADP + Orthophosphate + THF-polyglutamate(n+1) (R04241, EC 6.3.2.17). Catalysed by dihydrofolate synthase / folylpolyglutamate synthase: Mlg_1239.

## Other genes on the map
- Mlg_2134: conserved hypothetical protein [K24843]

The pathway described above: Biosynthesis of cofactors - Alkalilimnicola ehrlichii
KEGG pathway aeh01240

## Modules complete in this genome
- Riboflavin biosynthesis, plants and bacteria, GTP => riboflavin/FMN/FAD (M00125)
- Adenine ribonucleotide biosynthesis, IMP => ADP,ATP (M00049)
- Pyrimidine ribonucleotide biosynthesis, UMP => UDP/UTP,CDP/CTP (M00052)
- NAD biosynthesis, aspartate => quinolinate => NAD (M00115)
- Ubiquinone biosynthesis, prokaryotes, chorismate (+ polyprenyl-PP) => ubiquinol (M00117)
- Glutathione biosynthesis, glutamate => glutathione (M00118)
- Coenzyme A biosynthesis, pantothenate => CoA (M00120)
- Heme biosynthesis, plants and bacteria, glutamate => heme (M00121)
- Cobalamin biosynthesis, cobyrinate a,c-diamide => cobalamin (M00122)
- Biotin biosynthesis, pimeloyl-ACP/CoA => biotin (M00123)
- Pimeloyl-ACP biosynthesis, BioC-BioH pathway, malonyl-ACP => pimeloyl-ACP (M00572)
- Siroheme biosynthesis, glutamyl-tRNA => siroheme (M00846)
- Lipoic acid biosynthesis, plants and bacteria, octanoyl-ACP => dihydrolipoyl-E2/H (M00881)
- Molybdenum cofactor biosynthesis, GTP => molybdenum cofactor (M00880)
- Ubiquinone biosynthesis, O2-independent, prokaryotes, chorismate (+ polyprenyl-PP) => ubiquinol (M00989)
